A KEGG organism pathway
Organism: Flavobacterium psychrophilum v4-33 (Prokaryotes > Bacteria > Bacteroidota > Flavobacterium)
The steps and any description are KEGG's general ones. This genome's genes are matched to them by orthology.

## Reaction sequence 1
(1) D-Fructose 6-phosphate + D-Glyceraldehyde 3-phosphate <=> D-Erythrose 4-phosphate + D-Xylulose 5-phosphate (R01067, EC 2.2.1.1). Catalysed by transketolase: IA06_03360, IA06_03365.
(2) D-Erythrose 4-phosphate + D-Fructose 6-phosphate <=> Sedoheptulose 7-phosphate + D-Glyceraldehyde 3-phosphate. Sedoheptulose 7-phosphate + D-Glyceraldehyde 3-phosphate <=> D-Erythrose 4-phosphate + D-Fructose 6-phosphate (R08575, EC 2.2.1.2). Catalysed by transaldolase: IA06_04900.
(3) Sedoheptulose 7-phosphate + D-Glyceraldehyde 3-phosphate <=> D-Ribose 5-phosphate + D-Xylulose 5-phosphate (R01641, EC 2.2.1.1). Catalysed by transketolase: IA06_03360, IA06_03365.
(4) D-Xylulose 5-phosphate <=> D-Ribulose 5-phosphate. D-Ribulose 5-phosphate <=> D-Xylulose 5-phosphate (R01529, EC 5.1.3.1). Catalysed by ribulose-phosphate 3-epimerase: IA06_10025.
(5) D-Ribulose 5-phosphate <=> D-Ribose 5-phosphate. D-Ribose 5-phosphate <=> D-Ribulose 5-phosphate (R01056, EC 5.3.1.6). Catalysed by ribose 5-phosphate isomerase B: IA06_12320.

## Reaction sequence 2 (genes listed for only part of it)
(1) beta-D-Glucose 6-phosphate => D-Glucono-1,5-lactone 6-phosphate. Reaction R02736 or R10907. No gene is listed for this step.
(2) D-Glucono-1,5-lactone 6-phosphate => 6-Phospho-D-gluconate. Reaction R02035. No gene is listed for this step.
(3) 6-Phospho-D-gluconate => D-Ribulose 5-phosphate. Reaction R01528 or R10221. No gene is listed for this step.
(4) D-Ribulose 5-phosphate <=> D-Xylulose 5-phosphate. Reaction R01529 (IA06_10025), as in step 4 of reaction sequence 1.
(5) From the product of step 3: D-Ribulose 5-phosphate <=> D-Ribose 5-phosphate. Reaction R01056 (IA06_12320), as in step 5 of reaction sequence 1.
(6) D-Ribose 5-phosphate + D-Xylulose 5-phosphate <=> Sedoheptulose 7-phosphate + D-Glyceraldehyde 3-phosphate. Reaction R01641 (IA06_03360, IA06_03365), as in step 3 of reaction sequence 1.
(7) Sedoheptulose 7-phosphate + D-Glyceraldehyde 3-phosphate <=> D-Erythrose 4-phosphate + D-Fructose 6-phosphate. Reaction R08575 (IA06_04900), as in step 2 of reaction sequence 1.
(8) D-Erythrose 4-phosphate + D-Xylulose 5-phosphate <=> D-Fructose 6-phosphate + D-Glyceraldehyde 3-phosphate. Reaction R01067 (IA06_03360, IA06_03365), as in step 1 of reaction sequence 1.
(9) D-Fructose 6-phosphate <=> alpha-D-Glucose 6-phosphate. alpha-D-Glucose 6-phosphate <=> D-Fructose 6-phosphate (R13199, EC 5.3.1.9). Catalysed by glucose-6-phosphate isomerase: pgi (IA06_00660).
(10) alpha-D-Glucose 6-phosphate <=> beta-D-Glucose 6-phosphate (R02739, EC 5.3.1.9). Catalysed by glucose-6-phosphate isomerase: pgi.

## Reaction sequence 3 (genes listed for only part of it)
(1) D-Ribulose 5-phosphate + Formaldehyde <=> D-arabino-Hex-3-ulose 6-phosphate. Reaction R05338. No gene is listed for this step.
(2) D-arabino-Hex-3-ulose 6-phosphate <=> D-Fructose 6-phosphate. Reaction R05339. No gene is listed for this step.
(3) D-Fructose 6-phosphate => D-Fructose 1,6-bisphosphate. ATP + D-Fructose 6-phosphate <=> ADP + D-Fructose 1,6-bisphosphate (R00756, EC 2.7.1.11). Catalysed by 6-phosphofructokinase 1: IA06_07730.
(4) D-Fructose 1,6-bisphosphate <=> D-Glyceraldehyde 3-phosphate. D-Fructose 1,6-bisphosphate <=> Glycerone phosphate + D-Glyceraldehyde 3-phosphate (R01068, EC 4.1.2.13). Catalysed by fructose-bisphosphate aldolase, class II: IA06_01550.

## Further reactions
D-Ribose 5-phosphate <=> 5-Phospho-alpha-D-ribose 1-diphosphate. ATP + D-Ribose 5-phosphate <=> AMP + 5-Phospho-alpha-D-ribose 1-diphosphate (R01049, EC 2.7.6.1). Catalysed by ribose-phosphate pyrophosphokinase: IA06_00670.
D-Fructose 1,6-bisphosphate => D-Fructose 6-phosphate. D-Fructose 1,6-bisphosphate + H2O <=> D-Fructose 6-phosphate + Orthophosphate (R00762, EC 3.1.3.11). Catalysed by fructose-1,6-bisphosphatase I: IA06_01420.
alpha-D-Glucose 6-phosphate <=> beta-D-Fructose 6-phosphate (R02740, EC 5.3.1.9). Catalysed by glucose-6-phosphate isomerase: pgi.
alpha-D-Ribose 1-phosphate <=> D-Ribose 5-phosphate (R01057, EC 5.4.2.2). Catalysed by phosphoglucomutase: IA06_05355.
2-Deoxy-D-ribose 5-phosphate <=> D-Glyceraldehyde 3-phosphate. 2-Deoxy-D-ribose 5-phosphate <=> D-Glyceraldehyde 3-phosphate + Acetaldehyde (R01066, EC 4.1.2.4). Catalysed by deoxyribose-phosphate aldolase: IA06_10385.

Name of this pathway: Pentose phosphate pathway - Flavobacterium psychrophilum v4-33
KEGG pathway fpk00030
Class: Metabolism > Carbohydrate metabolism

The pentose phosphate pathway is a process of glucose turnover that produces NADPH as reducing equivalents and pentoses as essential parts of nucleotides. There are two different phases in the pathway. One is irreversible oxidative phase in which glucose-6P is converted to ribulose-5P by oxidative decarboxylation, and NADPH is generated. The other is reversible non-oxidative phase in which phosphorylated sugars are interconverted to generate xylulose-5P, ribulose-5P, and ribose-5P. Phosphoribosyl pyrophosphate (PRPP) formed from ribose-5P is an activated compound used in the biosynthesis of histidine and purine/pyrimidine nucleotides. This pathway map also shows the Entner-Doudoroff pathway where 6-P-gluconate is dehydrated and then cleaved into pyruvate and glyceraldehyde-3P.

## Modules complete in this genome
PRPP biosynthesis, ribose-5P => PRPP (M00005)
Pentose phosphate pathway, non-oxidative phase, fructose-6P => ribose-5P (M00007)
